Cardiolipin Biosynthesis CL(8:0/10:0/13:0/i-24:0) (SMP0226242)

Organism: Homo sapiens
Category: Metabolite Pathway / Metabolic

Summary:
Cardiolipin (CL) is an important component of the inner mitochondrial membrane where it constitutes about 20% of the total lipid composition. It is essential for the optimal function of numerous enzymes that are involved in mitochondrial energy metabolism (Wikipedia). Cardiolipin biosynthesis occurs mainly in the mitochondria, but there also exists an alternative synthesis route for CDP-diacylglycerol that takes place in the endoplasmic reticulum. This second route may supplement this pathway. All membrane-localized enzymes are coloured dark green in the image. First, dihydroxyacetone phosphate (or glycerone phosphate) from glycolysis is used by the cytosolic enzyme glycerol-3-phosphate dehydrogenase [NAD(+)] to synthesize sn-glycerol 3-phosphate. Second, the mitochondrial outer membrane enzyme glycerol-3-phosphate acyltransferase esterifies an acyl-group to the sn-1 position of sn-glycerol 3-phosphate to form 1-acyl-sn-glycerol 3-phosphate (lysophosphatidic acid or LPA). Third, the enzyme 1-acyl-sn-glycerol-3-phosphate acyltransferase converts LPA into phosphatidic acid (PA or 1,2-diacyl-sn-glycerol 3-phosphate) by esterifying an acyl-group to the sn-2 position of the glycerol backbone. PA is then transferred to the inner mitochondrial membrane to continue cardiolipin synthesis. Fourth, magnesium-dependent phosphatidate cytidylyltransferase catalyzes the conversion of PA into CDP-diacylglycerol. Fifth, CDP-diacylglycerol--glycerol-3-phosphate 3-phosphatidyltransferase synthesizes phosphatidylglycerophosphate (PGP). Sixth, phosphatidylglycerophosphatase and protein-tyrosine phosphatase dephosphorylates PGP to form phosphatidylglycerol (PG). Last, cardiolipin synthase catalyzes the synthesis of cardiolipin by transferring a phosphatidyl group from a second CDP-diacylglycerol to PG. It requires a divalent metal cation cofactor.

Proteins:
Glycerol-3-phosphate dehydrogenase [NAD(+)], cytoplasmic (GPD1, P21695); 1-Acyl-sn-glycerol-3-phosphate acyltransferase epsilon (AGPAT5, Q9NUQ2); Phosphatidate cytidylyltransferase 2 (CDS2, O95674); CDP-diacylglycerol--glycerol-3-phosphate 3-phosphatidyltransferase, mitochondrial (PGS1, Q32NB8); Phosphatidylglycerophosphatase and protein-tyrosine phosphatase 1 (PTPMT1, Q8WUK0); Cardiolipin synthase (CRLS1, Q9UJA2); Glycerol-3-phosphate acyltransferase

Genes in the diagram:
GPAM

Metabolites:
Coenzyme A; Cytidine monophosphate; Cytidine triphosphate; Decanoyl-CoA; Dihydroxyacetone phosphate; Glycerol 3-phosphate; Hydrogen Ion; LysoPA(8:0/0:0); NAD; NADH; Octanoyl-CoA; PA(8:0/10:0); PG(16:0/16:0); Phosphate; Pyrophosphate; Water

Reactions among these elements:
1. Dihydroxyacetone phosphate + NADH => Glycerol 3-phosphate + NAD; catalysed by Glycerol-3-phosphate dehydrogenase [NAD(+)], cytoplasmic (GPD1)
2. Octanoyl-CoA + Glycerol 3-phosphate => Coenzyme A + LysoPA(8:0/0:0); catalysed by Glycerol-3-phosphate acyltransferase (GPAM)

References:
PMID 16678169, PMID 21173190, PMID 22409430, PMID 16460752, PMID 24549054, PMID 7772607, PMID 14702039, PMID 17974005